# Glycerophospholipid metabolism - Chlamydia pneumoniae CWL029
KEGG pathway cpn00564
Organism: Chlamydia pneumoniae CWL029 (Prokaryotes > Bacteria > Chlamydiota > Chlamydia)
The steps and any description are KEGG's general ones. This genome's genes are matched to them by orthology.
Class: Metabolism > Lipid metabolism

[Phosphatidylethanolamine (PE) biosynthesis, PA => PS => PE (module M00093, complete in this genome)]
1. Phosphatidate => CDP-diacylglycerol. CTP + Phosphatidate <=> Diphosphate + CDP-diacylglycerol (R01799, EC 2.7.7.41). Catalysed by phosphatidate cytidylyltransferase: cdsA (CPn_0567).
2. CDP-diacylglycerol => Phosphatidylserine. CDP-diacylglycerol + L-Serine <=> CMP + Phosphatidylserine (R01800, EC 2.7.8.8). Catalysed by CDP-diacylglycerol---serine O-phosphatidyltransferase: pssA (CPn_0983).
3. Phosphatidylserine => Phosphatidylethanolamine. Phosphatidylserine <=> Phosphatidylethanolamine + CO2 (R02055, EC 4.1.1.65). Catalysed by phosphatidylserine decarboxylase: psdD (CPn_0839).

[Further reactions]
  sn-Glycerol 3-phosphate <=> Glycerone phosphate. sn-Glycerol 3-phosphate + NAD+ <=> Glycerone phosphate + NADH + H+ (R00842, EC 1.1.1.94). Catalysed by glycerol-3-phosphate dehydrogenase (NAD(P)+): gpdA (CPn_0855).
  1-Acyl-sn-glycerol 3-phosphate => Phosphatidate. Phosphatidate + CoA <=> 1-Acyl-sn-glycerol 3-phosphate + Acyl-CoA (R02241, EC 2.3.1.51). Catalysed by 1-acyl-sn-glycerol-3-phosphate acyltransferase: plsC (CPn_0569), CPn_0921.
  sn-Glycerol 3-phosphate <=> Glycerone phosphate. sn-Glycerol 3-phosphate + NADP+ <=> Glycerone phosphate + NADPH + H+ (R00844, EC 1.1.1.94). Catalysed by glycerol-3-phosphate dehydrogenase (NAD(P)+): gpdA.
  sn-Glycerol 3-phosphate => 1-Acyl-sn-glycerol 3-phosphate. sn-Glycerol 3-phosphate + Acyl-CoA <=> 1-Acyl-sn-glycerol 3-phosphate + CoA (R00851, EC 2.3.1.15). Catalysed by glycerol-3-phosphate O-acyltransferase: plsB (CPn_0958).
  CDP-diacylglycerol => Phosphatidylglycerophosphate. CDP-diacylglycerol + sn-Glycerol 3-phosphate <=> CMP + Phosphatidylglycerophosphate (R01801, EC 2.7.8.5). Catalysed by CDP-diacylglycerol---glycerol-3-phosphate 3-phosphatidyltransferase: pgsA_1 (CPn_0615), pgsA_2 (CPn_0947).

[Modules complete in this genome]
  Phosphatidylethanolamine (PE) biosynthesis, PA => PS => PE (M00093)
